# Bacterial secretion system - Listeria ivanovii subsp. londoniensis WSLC 30151
KEGG pathway lio03070
Organism: Listeria ivanovii subsp. londoniensis WSLC 30151 (Prokaryotes > Bacteria > Bacilli > Listeria)
Derived from the reference map by orthology, which does not show that the pathway is active here.
Class: Environmental Information Processing > Membrane transport

Gram-negative bacteria secrete a wide range of proteins whose functions include biogenesis of organelles, such as pilli and flagella, nutrient acquisition, virulence, and efflux of drugs and other toxins. Six distinct secretion systems have been shown to mediate protein export through the inner and outer membranes of Gram-negative bacteria. These pathways are highly conserved throughout the Gram-negative bacterial species. In Gram-positive bacteria, secreted proteins are commonly translocated across the single membrane by the Sec pathway or the two-arginine (Tat) pathway.

Genes:
* JL53_08470: preprotein translocase subunit SecD [K12257]
* JL53_01690: preprotein translocase subunit SecE [K03073]
* JL53_13120: preprotein translocase subunit SecG [K03075]
* JL53_13995: preprotein translocase subunit SecY [K03076]
* JL53_08480: preprotein translocase subunit YajC [K03210]
* JL53_00170: OxaA-like protein precursor [K03217]
* JL53_07675: OxaA-like protein precursor [K03217]
* JL53_13450: preprotein translocase subunit SecA [K03070; EC 7.4.2.8]
* JL53_03210: preprotein translocase subunit SecA [K03070; EC 7.4.2.8]
* JL53_10065: cell division protein FtsY [K03110]
* JL53_10055: signal recognition particle [K03106; EC 3.6.5.4]
